One subsystem of 717960.3 (emmamglass/PATHGENN), a genome-scale metabolic model of Faecalitalea cylindroides T2-87: 19 reactions and 27 genes.
The model file names no subsystems; reactions are grouped by the subsystem or pathway that their identifiers have in BiGG, VMH, KEGG or MetaCyc, so a group may be only a fragment of its pathway.
Identifiers like euc:EC1_14430 are KEGG genes, often of other species, which seem to stand in for this genome's matching genes.

- S-Ribosylhomocysteine => N-(3-Oxododecanoyl)homoserine lactone + Homocysteine in the cytosol. S-(5-deoxy-D-ribos-5-yl)-L-homocysteine homocysteine-lyase[(4S)-4,5-dihydroxypentan-2,3-dione-forming] (EC 4.4.1.21), encoded by euc:EC1_14430.
- 5-Methyltetrahydrofolate + Homocysteine <=> L-Methionine + Tetrahydrofolate in the cytosol. 5-Methyltetrahydrofolate:L-homocysteine S-methyltransferase (EC 2.1.1.13), no gene assigned.
- H2O + L-Methionine => MTTL + NH3 + 2-Oxobutyrate in the cytosol. L-Methionine methanethiol-lyase (deaminating) (EC 4.4.1.11), encoded by pste:PSTEL_09130.
- 4-methylthio 2-oxobutyrate + L-Glutamate <=> 2-Oxoglutarate + L-Methionine in the cytosol. 2-keto-4-methylthiobutyrate transamination (EC 2.6.1.5, 2.6.1.57), encoded by mdv:C5Q96_00430 or erb:A4V01_01510.
- L-Cysteate + 2-Oxoglutarate <=> 3-Sulfopyruvate + L-Glutamate in the cytosol. L-Cysteate:2-oxoglutarate aminotransferase (EC 2.6.1.1), encoded by agl:PYTT_2265 or tte:TTE1368.
- 3-Sulfinoalanine + 2-Oxoglutarate <=> 3-Sulfinopyruvate + L-Glutamate in the cytosol. 3-Sulfino-L-Alanine:2-Oxoglutarate Aminotransferase (EC 2.6.1.1), encoded by agl:PYTT_2265 or tte:TTE1368.
- Mercaptopyruvate + L-Glutamate <=> L-Cysteine + 2-Oxoglutarate in the cytosol. CGT (EC 2.6.1.1, 2.6.1.3), encoded by agl:PYTT_2265 or tte:TTE1368.
- H2O + L-Cysteine => NH3 + Pyruvate + H+ + H2S in the cytosol. L-Cysteine Hydrogen-Sulfide-Lyase (Deaminating; Pyruvate-Forming) (EC 4.1.99.1, 4.4.1.1, 4.4.1.28), encoded by mfe:Mefer_1194 or mfs:MFS40622_1642 or tta:Theth_1508.
- L-Cystine + H2O <=> Thiocysteine + NH3 + Pyruvate in the cytosol. L-Cystine L-Cysteine-Lyase (Deaminating) (EC 4.4.1.1, 4.4.1.8), encoded by tta:Theth_1508.
- H2S + O-Acetyl-L-serine => Acetate + L-Cysteine in the cytosol. Cysteine Synthase (EC 2.5.1.47, 2.5.1.65), encoded by euc:EC1_16920.
- H2O + ATP + L-Methionine => Phosphate + PPi + S-Adenosyl-L-methionine + H+ in the cytosol. Methionine Adenosyltransferase (EC 2.5.1.6), encoded by coo:CCU_03990 or euc:EC1_20850 or euc:EC1_17700.
- DNA cytosine + S-Adenosyl-L-methionine <=> S-Adenosyl-homocysteine + DNA 5-methylcytosine + H+ in the cytosol. DNA (cytosine-5-)-methyltransferase (EC 2.1.1.37), encoded by gle:CJD39_08640 or hpys:HPSA20_0063 or amij:EQM06_00700 or nmd:NMBG2136_0292 or cfc:CFLV_04935 or euc:EC1_20750 or blab:EYS05_05615 or rch:RUM_11950 or anr:Ana3638_05625.
- H2O + L-Methionine + trdox <=> L-Methionine S-oxide + trdrd in the cytosol. L-methionine:oxidized-thioredoxin S-oxidoreductase (EC 1.8.4.13, 1.8.4.14), encoded by euc:EC1_13470.
- L-Serine <=> Dehydroalanine + H2O in the cytosol. L-Serine hydro-lyase (deaminating) (EC 4.3.1.17), encoded by euc:EC1_07510.
- methylthioribose-1-phosphate + Adenine => 5-Methylthioadenosine + Phosphate in the cytosol. S-Methyl-5'-Thioadenosine:Phosphate S-Methyl-5-Thio-Alpha-D-Ribosyl-Transferase (EC 2.4.2.28), encoded by thef:E1B22_09150.
- Succinyl-CoA + L-Homoserine => O-Succinyl-L-homoserine + CoA in the cytosol. Homoserine O-Succinyltransferase (EC 2.3.1.46), encoded by mev:Metev_1354.
- Acetyl-CoA + L-Homoserine => O-Acetyl-L-homoserine + CoA in the cytosol. Acetyl-CoA:L-homoserine O-acetyltransferase (EC 2.3.1.31), encoded by mev:Metev_1354.
- (2R)-2-azaniumyl-4-{[(2R)-2-azaniumyl-2-carboxylatoethyl]sulfanyl}butanoate + H2O => NH3 + Pyruvate + Homocysteine in the cytosol. Beta-cystathionase (EC 4.4.1.8), encoded by tta:Theth_1508.
- Acetyl-CoA + L-Serine <=> CoA + O-Acetyl-L-serine in the cytosol. Serine Acetyltransferase (EC 2.3.1.30), encoded by aarg:Aargi30884_02110.

Subsystem: Cysteine and methionine metabolism